One subsystem of AGORA2 Staphylococcus aureus M0978, a genome-scale metabolic model of Staphylococcus aureus M0978, version 2.01: 10 reactions and 10 genes.

1. glutamate-1-semialdehyde aminotransferase, EC 5.4.3.8
   L-Glutamate 1-semialdehyde <-> 5-Amino-4-oxopentanoate  (cytosol)
   Genes: WUO_RS10460 or WUO_RS11595

2. Porphobilinogen Synthase, EC 4.2.1.24
   2 5-Amino-4-oxopentanoate -> 2 H2O + H+ + Porphobilinogen  (cytosol)
   Genes: WUO_RS10465

3. Hydroxymethylbilane Synthase, EC 2.5.1.61, 4.3.1.8
   H2O + 4 Porphobilinogen -> Hydroxymethylbilane + 4 Ammonium  (cytosol)
   Genes: WUO_RS10475

4. Uroporphyrinogen-Iii Synthase, EC 4.2.1.75
   Hydroxymethylbilane -> H2O + Uroporphyrinogen III  (cytosol)
   Genes: WUO_RS10470

5. Uroporphyrinogen Decarboxylase (Uroporphyrinogen Iii), EC 4.1.1.37
   4 H+ + Uroporphyrinogen III -> 4 CO2 + Coproporphyrinogen III  (cytosol)
   Genes: WUO_RS11295

6. Coproporphyrinogen Oxidase (O2 Required), EC 1.3.3.3
   Coproporphyrinogen III + 2 H+ + O2 -> 2 CO2 + 2 H2O + Protoporphyrinogen IX  (cytosol)
   Genes: WUO_RS10060

7. protoporphyrin hydrolase, EC 1.3.3.4
   3 O2 + 2 Protoporphyrinogen IX -> 6 H2O + 2 Protoporphyrin  (cytosol)
   Genes: WUO_RS11285

8. Ferrochelatase, Cytosol
   Fe2+ + Protoporphyrin -> 2 H+ + Protoheme  (cytosol)
   Genes: WUO_RS11290

9. Heme O synthase, EC 2.5.1.-
   Farnesyl diphosphate + H2O + Protoheme -> Heme O + Diphosphate  (cytosol)
   Genes: WUO_RS07375

10. uroporphyrinogen decarboxylase (uroporphyrinogen I), EC 4.1.1.37
   UroporphyrinogenI + 4 H+ -> 4 CO2 + Coproporphyrinogen I  (cytosol)
   Genes: WUO_RS11295

Genes: WUO_RS10060, WUO_RS11290, WUO_RS10460, WUO_RS11595, WUO_RS07375, WUO_RS10475, WUO_RS10465, WUO_RS11285, WUO_RS10470, WUO_RS11295

Subsystem: Heme synthesis